*Aminosugars metabolism in Leishmania major strain Friedlin
Subsystem of iAC560modified (desmondlun/MOST), a genome-scale metabolic model of Leishmania major strain Friedlin. It holds 6 reactions and 6 genes.

1. glucosamine-6-phosphate deaminase; glycosomal, EC 3.5.99.6
   D Glucosamine 6 phosphate + H2O ⇌ D Fructose 6 phosphate + Ammonium  (glycosome)
   Genes: LmjF32.3260

2. glutamine-fructose-6-phosphate transaminase, EC 2.6.1.16
   D Fructose 6 phosphate + L Glutamine ⇌ D Glucosamine 6 phosphate + L Glutamate  (cytosol)
   Genes: LmjF06.0950

3. N-acetylglucosamine-6-phosphate synthase, EC 2.3.1.4
   Acetyl CoA + D Glucosamine 6 phosphate → N Acetyl D glucosamine 6 phosphate + CoA + H  (cytosol)
   Genes: LmjF28.3005

4. phosphoacetylglucosamine mutase, EC 5.4.2.3
   N Acetyl D glucosamine 6 phosphate ⇌ N Acetyl D glucosamine 1 phosphate  (cytosol)
   Genes: LmjF07.0805

5. UDP-N-acetylglucosamine diphosphorylase, EC 2.7.7.23
   N Acetyl D glucosamine 1 phosphate + H + UTP ⇌ Diphosphate + UDP N acetyl D glucosamine  (cytosol)
   Genes: LmjF33.2520

6. N-acetylglucosamine-6-phosphate deacetylase, EC 3.5.1.25
   N Acetyl D glucosamine 6 phosphate + H2O → Acetate + D Glucosamine 6 phosphate  (cytosol)
   Genes: LmjF36.0040